Pathway: Metabolic pathways - Burkholderia ambifaria MC40-6 (part 2 of 11)
KEGG pathway bac01100
Organism: Burkholderia ambifaria MC40-6 (Prokaryotes > Bacteria > Betaproteobacteria > Burkholderia)
Derived from the reference map by orthology, which does not show that the pathway is active here.

## Pentose phosphate pathway (Pentose phosphate cycle) (module M00004, complete in this genome)
3. 6-Phospho-D-gluconate <=> D-Ribulose 5-phosphate. 6-Phospho-D-gluconate + NADP+ <=> D-Ribulose 5-phosphate + CO2 + NADPH + H+ (R01528, EC 1.1.1.44). Catalysed by 6-phosphogluconate dehydrogenase: BamMC406_3801. Alternatively: 6-Phospho-D-gluconate + NAD+ <=> D-Ribulose 5-phosphate + CO2 + NADH + H+ (R10221, EC 1.1.1.343). Catalysed by 6-phosphogluconate dehydrogenase: BamMC406_3801.
4. D-Ribulose 5-phosphate <=> D-Xylulose 5-phosphate (R01529, EC 5.1.3.1). Catalysed by ribulose-phosphate 3-epimerase: BamMC406_0465.
5. From the product of step 3: D-Ribulose 5-phosphate <=> D-Ribose 5-phosphate. D-Ribose 5-phosphate <=> D-Ribulose 5-phosphate (R01056, EC 5.3.1.6). Catalysed by ribose 5-phosphate isomerase A: BamMC406_1471.
6. D-Ribose 5-phosphate + D-Xylulose 5-phosphate <=> Sedoheptulose 7-phosphate + D-Glyceraldehyde 3-phosphate. Sedoheptulose 7-phosphate + D-Glyceraldehyde 3-phosphate <=> D-Ribose 5-phosphate + D-Xylulose 5-phosphate (R01641, EC 2.2.1.1). Catalysed by transketolase: BamMC406_0562, BamMC406_2287, BamMC406_2288, BamMC406_4663, BamMC406_4664, BamMC406_4930, BamMC406_4931.
7. Sedoheptulose 7-phosphate + D-Glyceraldehyde 3-phosphate <=> D-Erythrose 4-phosphate + D-Fructose 6-phosphate (R08575, EC 2.2.1.2). Catalysed by transaldolase: BamMC406_2254.
8. D-Erythrose 4-phosphate + D-Xylulose 5-phosphate <=> D-Fructose 6-phosphate + D-Glyceraldehyde 3-phosphate. D-Fructose 6-phosphate + D-Glyceraldehyde 3-phosphate <=> D-Erythrose 4-phosphate + D-Xylulose 5-phosphate (R01067, EC 2.2.1.1). Catalysed by transketolase: BamMC406_0562, BamMC406_2287, BamMC406_2288, BamMC406_4663, BamMC406_4664, BamMC406_4930, BamMC406_4931.
9. D-Fructose 6-phosphate <=> alpha-D-Glucose 6-phosphate. alpha-D-Glucose 6-phosphate <=> D-Fructose 6-phosphate (R13199, EC 5.3.1.9). Catalysed by glucose-6-phosphate isomerase: BamMC406_1835.
10. alpha-D-Glucose 6-phosphate <=> beta-D-Glucose 6-phosphate (R02739, EC 5.3.1.9). Catalysed by glucose-6-phosphate isomerase: BamMC406_1835.

## Valine/isoleucine biosynthesis, pyruvate => valine / 2-oxobutanoate => isoleucine (module M00019, complete in this genome)
1. Pyruvate <=> (S)-2-Acetolactate. (S)-2-Acetolactate + CO2 <=> 2 Pyruvate (R00226, EC 2.2.1.6). Catalysed by acetolactate synthase I/II/III large subunit: BamMC406_0138, BamMC406_2181, BamMC406_3674, BamMC406_4562; acetolactate synthase I/III small subunit: BamMC406_2180.
2. (S)-2-Acetolactate <=> 3-Hydroxy-3-methyl-2-oxobutanoic acid (R05071, EC 1.1.1.86). Catalysed by ketol-acid reductoisomerase: BamMC406_2179.
3. 3-Hydroxy-3-methyl-2-oxobutanoic acid => (R)-2,3-Dihydroxy-3-methylbutanoate. (R)-2,3-Dihydroxy-3-methylbutanoate + NADP+ <=> 3-Hydroxy-3-methyl-2-oxobutanoic acid + NADPH + H+ (R04440, EC 1.1.1.86). Catalysed by ketol-acid reductoisomerase: BamMC406_2179.
  Alternative to steps 2-3: (S)-2-Acetolactate => (R)-2,3-Dihydroxy-3-methylbutanoate. (R)-2,3-Dihydroxy-3-methylbutanoate + NADP+ <=> (S)-2-Acetolactate + NADPH + H+ (R04439, EC 1.1.1.86). Catalysed by ketol-acid reductoisomerase: BamMC406_2179.
4. (R)-2,3-Dihydroxy-3-methylbutanoate <=> 3-Methyl-2-oxobutanoic acid. (R)-2,3-Dihydroxy-3-methylbutanoate <=> 3-Methyl-2-oxobutanoic acid + H2O (R04441, EC 4.2.1.9). Catalysed by dihydroxy-acid dehydratase: BamMC406_2379, BamMC406_4027.
5. 3-Methyl-2-oxobutanoic acid <=> L-Valine. L-Valine + 2-Oxoglutarate <=> 3-Methyl-2-oxobutanoic acid + L-Glutamate (R01214, EC 2.6.1.42). Catalysed by branched-chain amino acid aminotransferase: BamMC406_2551, BamMC406_6122.
6. New starting compound: 2-Oxobutanoate <=> (S)-2-Aceto-2-hydroxybutanoate. Pyruvate + 2-Oxobutanoate <=> (S)-2-Aceto-2-hydroxybutanoate + CO2 (R08648, EC 2.2.1.6). Catalysed by acetolactate synthase I/II/III large subunit: BamMC406_0138, BamMC406_2181, BamMC406_3674, BamMC406_4562; acetolactate synthase I/III small subunit: BamMC406_2180.
7. (S)-2-Aceto-2-hydroxybutanoate <=> (R)-3-Hydroxy-3-methyl-2-oxopentanoate (R05069, EC 1.1.1.86). Catalysed by ketol-acid reductoisomerase: BamMC406_2179.
8. (R)-3-Hydroxy-3-methyl-2-oxopentanoate => (R)-2,3-Dihydroxy-3-methylpentanoate. (R)-2,3-Dihydroxy-3-methylpentanoate + NADP+ <=> (R)-3-Hydroxy-3-methyl-2-oxopentanoate + NADPH + H+ (R05068, EC 1.1.1.86). Catalysed by ketol-acid reductoisomerase: BamMC406_2179.
9. (R)-2,3-Dihydroxy-3-methylpentanoate <=> (S)-3-Methyl-2-oxopentanoic acid. (R)-2,3-Dihydroxy-3-methylpentanoate <=> (S)-3-Methyl-2-oxopentanoic acid + H2O (R05070, EC 4.2.1.9). Catalysed by dihydroxy-acid dehydratase: BamMC406_2379, BamMC406_4027.
10. (S)-3-Methyl-2-oxopentanoic acid <=> L-Isoleucine. L-Isoleucine + 2-Oxoglutarate <=> (S)-3-Methyl-2-oxopentanoic acid + L-Glutamate (R02199, EC 2.6.1.42). Catalysed by branched-chain amino acid aminotransferase: BamMC406_2551, BamMC406_6122.

## Heme biosynthesis, plants and bacteria, glutamate => heme (module M00121, complete in this genome)
1. L-Glutamate <=> L-Glutamyl-tRNA(Glu). tRNA(Glu) + L-Glutamate + ATP <=> L-Glutamyl-tRNA(Glu) + Diphosphate + AMP (R05578, EC 6.1.1.17). Catalysed by glutamyl-tRNA synthetase: BamMC406_1958.
2. L-Glutamyl-tRNA(Glu) <=> (S)-4-Amino-5-oxopentanoate. L-Glutamyl-tRNA(Glu) + NADPH + H+ <=> (S)-4-Amino-5-oxopentanoate + tRNA(Glu) + NADP+ (R04109, EC 1.2.1.70). Catalysed by glutamyl-tRNA reductase: BamMC406_0441.
3. (S)-4-Amino-5-oxopentanoate <=> 5-Aminolevulinate. 5-Aminolevulinate <=> (S)-4-Amino-5-oxopentanoate (R02272, EC 5.4.3.8). Catalysed by glutamate-1-semialdehyde 2,1-aminomutase: BamMC406_0831, BamMC406_5454.
4. 5-Aminolevulinate <=> Porphobilinogen. 2 5-Aminolevulinate <=> Porphobilinogen + 2 H2O (R00036, EC 4.2.1.24). Catalysed by porphobilinogen synthase: BamMC406_0306.
5. Porphobilinogen <=> Hydroxymethylbilane. 4 Porphobilinogen + H2O <=> Hydroxymethylbilane + 4 Ammonia (R00084, EC 2.5.1.61). Catalysed by hydroxymethylbilane synthase: BamMC406_2334.
6. Hydroxymethylbilane <=> Uroporphyrinogen III. Hydroxymethylbilane <=> Uroporphyrinogen III + H2O (R03165, EC 4.2.1.75). Catalysed by uroporphyrinogen III methyltransferase / synthase: BamMC406_2333.
7. Uroporphyrinogen III <=> Coproporphyrinogen III. Uroporphyrinogen III <=> Coproporphyrinogen III + 4 CO2 (R03197, EC 4.1.1.37). Catalysed by uroporphyrinogen decarboxylase: BamMC406_0110.
8. Coproporphyrinogen III <=> Protoporphyrinogen IX. Coproporphyrinogen III + Oxygen <=> Protoporphyrinogen IX + 2 CO2 + 2 H2O (R03220, EC 1.3.3.3). Catalysed by coproporphyrinogen III oxidase: BamMC406_2213. Alternatively: Coproporphyrinogen III + 2 S-Adenosyl-L-methionine <=> Protoporphyrinogen IX + 2 CO2 + 2 L-Methionine + 2 5'-Deoxyadenosine (R06895, EC 1.3.98.3). Catalysed by oxygen-independent coproporphyrinogen III oxidase: BamMC406_0802.
9. Protoporphyrinogen IX <=> Protoporphyrin. Protoporphyrinogen IX + 3 Acceptor <=> Protoporphyrin + 3 Reduced acceptor (R12605, EC 1.3.99.-). Catalysed by protoporphyrinogen IX oxidase: BamMC406_0579.
10. Protoporphyrin <=> Heme. Protoporphyrin + Fe2+ <=> Heme + 2 H+ (R00310, EC 4.98.1.1). Catalysed by protoporphyrin/coproporphyrin ferrochelatase: BamMC406_0664.

## Glycolysis (Embden-Meyerhof pathway), glucose => pyruvate (module M00001, complete in this genome)
1. alpha-D-Glucose <=> alpha-D-Glucose 6-phosphate. ATP + alpha-D-Glucose <=> ADP + alpha-D-Glucose 6-phosphate (R01786, EC 2.7.1.2). Catalysed by glucokinase: BamMC406_0837.
2. alpha-D-Glucose 6-phosphate <=> D-Fructose 6-phosphate. Reaction R13199 (BamMC406_1835), as in step 9 of module M00004.
3. D-Fructose 6-phosphate <=> D-Fructose 1,6-bisphosphate. ATP + D-Fructose 6-phosphate <=> ADP + D-Fructose 1,6-bisphosphate (R00756, EC 2.7.1.11). Catalysed by 6-phosphofructokinase 2: BamMC406_6213.
4. D-Fructose 1,6-bisphosphate <=> Glycerone phosphate + D-Glyceraldehyde 3-phosphate (R01068, EC 4.1.2.13). Catalysed by fructose-bisphosphate aldolase, class II: BamMC406_2546.
5. Glycerone phosphate <=> D-Glyceraldehyde 3-phosphate. D-Glyceraldehyde 3-phosphate <=> Glycerone phosphate (R01015, EC 5.3.1.1). Catalysed by triosephosphate isomerase (TIM): BamMC406_2168.
6. D-Glyceraldehyde 3-phosphate <=> 3-Phospho-D-glyceroyl phosphate. D-Glyceraldehyde 3-phosphate + Orthophosphate + NAD+ <=> 3-Phospho-D-glyceroyl phosphate + NADH + H+ (R01061, EC 1.2.1.12). Catalysed by glyceraldehyde 3-phosphate dehydrogenase (phosphorylating): BamMC406_0563.
7. 3-Phospho-D-glyceroyl phosphate <=> 3-Phospho-D-glycerate. ATP + 3-Phospho-D-glycerate <=> ADP + 3-Phospho-D-glyceroyl phosphate (R01512, EC 2.7.2.3). Catalysed by phosphoglycerate kinase: BamMC406_2548.
8. 3-Phospho-D-glycerate <=> 2-Phospho-D-glycerate. 2-Phospho-D-glycerate <=> 3-Phospho-D-glycerate (R01518, EC 5.4.2.11). Catalysed by 2,3-bisphosphoglycerate-dependent phosphoglycerate mutase: BamMC406_2774; 2,3-bisphosphoglycerate-dependent phosphoglycerate mutase: BamMC406_0605.
9. 2-Phospho-D-glycerate <=> Phosphoenolpyruvate. 2-Phospho-D-glycerate <=> Phosphoenolpyruvate + H2O (R00658, EC 4.2.1.11). Catalysed by enolase 1/2/3: BamMC406_2017.
10. Phosphoenolpyruvate <=> Pyruvate. ATP + Pyruvate <=> ADP + Phosphoenolpyruvate (R00200, EC 2.7.1.40). Catalysed by pyruvate kinase: BamMC406_2547, BamMC406_5259.

## Lysine biosynthesis, succinyl-DAP pathway, aspartate => lysine (module M00016, complete in this genome)
1. L-Aspartate <=> 4-Phospho-L-aspartate. ATP + L-Aspartate <=> ADP + 4-Phospho-L-aspartate (R00480, EC 2.7.2.4). Catalysed by aspartate kinase: BamMC406_1979.
2. 4-Phospho-L-aspartate <=> L-Aspartate 4-semialdehyde. L-Aspartate 4-semialdehyde + Orthophosphate + NADP+ <=> 4-Phospho-L-aspartate + NADPH + H+ (R02291, EC 1.2.1.11). Catalysed by aspartate-semialdehyde dehydrogenase: BamMC406_3849.
3. L-Aspartate 4-semialdehyde <=> (2S,4S)-4-Hydroxy-2,3,4,5-tetrahydrodipicolinate. L-Aspartate 4-semialdehyde + Pyruvate <=> (2S,4S)-4-Hydroxy-2,3,4,5-tetrahydrodipicolinate + H2O (R10147, EC 4.3.3.7). Catalysed by 4-hydroxy-tetrahydrodipicolinate synthase: BamMC406_1385, BamMC406_2005, BamMC406_2856, BamMC406_3229, BamMC406_5442, BamMC406_5966.
4. (2S,4S)-4-Hydroxy-2,3,4,5-tetrahydrodipicolinate <=> 2,3,4,5-Tetrahydrodipicolinate. 2,3,4,5-Tetrahydrodipicolinate + NAD+ + H2O <=> (2S,4S)-4-Hydroxy-2,3,4,5-tetrahydrodipicolinate + NADH + H+ (R04198, EC 1.17.1.8). Catalysed by 4-hydroxy-tetrahydrodipicolinate reductase: BamMC406_0572. Alternatively: 2,3,4,5-Tetrahydrodipicolinate + NADP+ + H2O <=> (2S,4S)-4-Hydroxy-2,3,4,5-tetrahydrodipicolinate + NADPH + H+ (R04199, EC 1.17.1.8). Catalysed by 4-hydroxy-tetrahydrodipicolinate reductase: BamMC406_0572.
5. 2,3,4,5-Tetrahydrodipicolinate <=> N-Succinyl-2-L-amino-6-oxoheptanedioate. Succinyl-CoA + 2,3,4,5-Tetrahydrodipicolinate + H2O <=> CoA + N-Succinyl-2-L-amino-6-oxoheptanedioate (R04365, EC 2.3.1.117). Catalysed by 2,3,4,5-tetrahydropyridine-2,6-dicarboxylate N-succinyltransferase: BamMC406_1931.
6. N-Succinyl-2-L-amino-6-oxoheptanedioate <=> N-Succinyl-LL-2,6-diaminoheptanedioate. N-Succinyl-LL-2,6-diaminoheptanedioate + 2-Oxoglutarate <=> N-Succinyl-2-L-amino-6-oxoheptanedioate + L-Glutamate (R04475, EC 2.6.1.17). Catalysed by acetylornithine/N-succinyldiaminopimelate aminotransferase: BamMC406_2409; N-succinyldiaminopimelate aminotransferase: BamMC406_1930.
7. N-Succinyl-LL-2,6-diaminoheptanedioate <=> LL-2,6-Diaminoheptanedioate. N-Succinyl-LL-2,6-diaminoheptanedioate + H2O <=> Succinate + LL-2,6-Diaminoheptanedioate (R02734, EC 3.5.1.18). Catalysed by succinyl-diaminopimelate desuccinylase: BamMC406_1933.
8. LL-2,6-Diaminoheptanedioate <=> meso-2,6-Diaminoheptanedioate (R02735, EC 5.1.1.7). Catalysed by diaminopimelate epimerase: BamMC406_2994.
9. meso-2,6-Diaminoheptanedioate <=> L-Lysine. meso-2,6-Diaminoheptanedioate <=> L-Lysine + CO2 (R00451, EC 4.1.1.20). Catalysed by diaminopimelate decarboxylase: BamMC406_4771.

## Cobalamin biosynthesis, cobyrinate a,c-diamide => cobalamin (module M00122, complete in this genome)
1. Cob(II)yrinate a,c diamide <=> Adenosyl cobyrinate a,c diamide. 2 ATP + 2 Cob(II)yrinate a,c diamide + [Reduced NADPH---hemoprotein reductase] <=> 2 Triphosphate + 2 Adenosyl cobyrinate a,c diamide + [Oxidized NADPH---hemoprotein reductase] (R12184, EC 2.5.1.17). Catalysed by cob(I)alamin adenosyltransferase: BamMC406_0652; cob(I)alamin adenosyltransferase: BamMC406_1571.
2. Adenosyl cobyrinate a,c diamide <=> Adenosyl cobyrinate hexaamide. Adenosyl cobyrinate a,c diamide + 4 L-Glutamine + 4 ATP + 4 H2O <=> Adenosyl cobyrinate hexaamide + 4 L-Glutamate + 4 Orthophosphate + 4 ADP (R05225, EC 6.3.5.10). Catalysed by adenosylcobyric acid synthase: BamMC406_2362.
3. Adenosyl cobyrinate hexaamide <=> Adenosyl cobinamide. ATP + Adenosyl cobyrinate hexaamide + (R)-1-Aminopropan-2-ol <=> ADP + Orthophosphate + Adenosyl cobinamide (R07302, EC 6.3.1.10). Catalysed by cobalamin biosynthesis protein CobC: BamMC406_2365; adenosylcobinamide-phosphate synthase: BamMC406_0954, BamMC406_2364.
4. Adenosyl cobinamide <=> Adenosyl cobinamide phosphate. Adenosyl cobinamide + ATP <=> Adenosyl cobinamide phosphate + ADP (R05221, EC 2.7.1.156). Catalysed by adenosylcobinamide kinase / adenosylcobinamide-phosphate guanylyltransferase: BamMC406_2363. Alternatively: Adenosyl cobinamide + GTP <=> Adenosyl cobinamide phosphate + GDP (R06558, EC 2.7.1.156). Catalysed by adenosylcobinamide kinase / adenosylcobinamide-phosphate guanylyltransferase: BamMC406_2363.
  Alternative to steps 3-4: Adenosyl cobyrinate hexaamide <=> Adenosyl cobinamide phosphate. Adenosyl cobyrinate hexaamide + D-1-Aminopropan-2-ol O-phosphate + ATP <=> Adenosyl cobinamide phosphate + ADP + Orthophosphate (R06529, EC 6.3.1.10). Catalysed by cobalamin biosynthesis protein CobC: BamMC406_2365; adenosylcobinamide-phosphate synthase: BamMC406_0954, BamMC406_2364.
5. Adenosyl cobinamide phosphate <=> Adenosine-GDP-cobinamide. Adenosyl cobinamide phosphate + GTP <=> Adenosine-GDP-cobinamide + Diphosphate (R05222, EC 2.7.7.62). Catalysed by adenosylcobinamide kinase / adenosylcobinamide-phosphate guanylyltransferase: BamMC406_2363.
6. New starting compound: Dimethylbenzimidazole <=> N1-(5-Phospho-alpha-D-ribosyl)-5,6-dimethylbenzimidazole. Nicotinate D-ribonucleotide + Dimethylbenzimidazole <=> Nicotinate + N1-(5-Phospho-alpha-D-ribosyl)-5,6-dimethylbenzimidazole + H+ (R04148, EC 2.4.2.21). Catalysed by nicotinate-nucleotide--dimethylbenzimidazole phosphoribosyltransferase: BamMC406_2369.
7. N1-(5-Phospho-alpha-D-ribosyl)-5,6-dimethylbenzimidazole <=> alpha-Ribazole. N1-(5-Phospho-alpha-D-ribosyl)-5,6-dimethylbenzimidazole + H2O <=> alpha-Ribazole + Orthophosphate (R04594, EC 3.1.3.73). Catalysed by alpha-ribazole phosphatase: BamMC406_2367.
8. Adenosine-GDP-cobinamide + alpha-Ribazole <=> Cobamide coenzyme. Cobamide coenzyme + GMP <=> Adenosine-GDP-cobinamide + alpha-Ribazole (R05223, EC 2.7.8.26). Catalysed by adenosylcobinamide-GDP ribazoletransferase: BamMC406_2368.

## Methylcitrate cycle (module M00982, complete in this genome)
1. Oxaloacetate + Propanoyl-CoA <=> 2-Methylcitrate. 2-Methylcitrate + CoA <=> Propanoyl-CoA + Oxaloacetate + H2O (R00931, EC 2.3.3.5). Catalysed by 2-methylcitrate synthase: BamMC406_5388.
2. 2-Methylcitrate <=> 2-Methyl-trans-aconitate. 2-Methylcitrate <=> 2-Methyl-trans-aconitate + H2O (R11263, EC 4.2.1.117). Catalysed by 2-methylcitrate dehydratase (2-methyl-trans-aconitate forming): BamMC406_5387.
3. 2-Methyl-trans-aconitate <=> (Z)-But-2-ene-1,2,3-tricarboxylate (R11264, EC 5.3.3.-). Catalysed by 2-methylaconitate isomerase: BamMC406_5386.
  Alternative to steps 2-3: 2-Methylcitrate <=> (Z)-But-2-ene-1,2,3-tricarboxylate. 2-Methylcitrate <=> (Z)-But-2-ene-1,2,3-tricarboxylate + H2O (R04424, EC 4.2.1.79). Catalysed by 2-methylcitrate dehydratase: BamMC406_3822.
4. (Z)-But-2-ene-1,2,3-tricarboxylate <=> (2S,3R)-3-Hydroxybutane-1,2,3-tricarboxylate. (2S,3R)-3-Hydroxybutane-1,2,3-tricarboxylate <=> (Z)-But-2-ene-1,2,3-tricarboxylate + H2O (R04425, EC 4.2.1.99). Catalysed by aconitate hydratase 2 / 2-methylisocitrate dehydratase: BamMC406_6450; aconitate hydratase A / 2-methylisocitrate dehydratase: BamMC406_3821.
5. (2S,3R)-3-Hydroxybutane-1,2,3-tricarboxylate <=> Succinate. (2S,3R)-3-Hydroxybutane-1,2,3-tricarboxylate <=> Pyruvate + Succinate (R00409, EC 4.1.3.30). Catalysed by isocitrate/methylisocitrate lyase: BamMC406_1950, BamMC406_4340; methylisocitrate lyase: BamMC406_5389.
6. Succinate <=> Fumarate. Reaction R02164 (BamMC406_3829, BamMC406_3830, BamMC406_3827, BamMC406_3828), as in step 8 of module M00009.
7. Fumarate <=> (S)-Malate. Reaction R01082 (BamMC406_2112, BamMC406_0970), as in step 9 of module M00009.
8. (S)-Malate <=> Oxaloacetate. Reaction R00342 (BamMC406_3825, BamMC406_4642), as in step 10 of module M00009. Alternatively: Reaction R00361 (BamMC406_3251), as in step 10 of module M00009.

## Riboflavin biosynthesis, plants and bacteria, GTP => riboflavin/FMN/FAD (module M00125, complete in this genome)
1. GTP <=> 2,5-Diamino-6-(5-phospho-D-ribosylamino)pyrimidin-4(3H)-one. GTP + 4 H2O <=> Formate + 2,5-Diamino-6-(5-phospho-D-ribosylamino)pyrimidin-4(3H)-one + 2 Orthophosphate (R00425, EC 3.5.4.25). Catalysed by GTP cyclohydrolase II: BamMC406_4586; 3,4-dihydroxy 2-butanone 4-phosphate synthase / GTP cyclohydrolase II: BamMC406_0827.
2. 2,5-Diamino-6-(5-phospho-D-ribosylamino)pyrimidin-4(3H)-one <=> 5-Amino-6-(5'-phosphoribosylamino)uracil. 2,5-Diamino-6-(5-phospho-D-ribosylamino)pyrimidin-4(3H)-one + H2O <=> 5-Amino-6-(5'-phosphoribosylamino)uracil + Ammonia (R03459, EC 3.5.4.26). Catalysed by diaminohydroxyphosphoribosylaminopyrimidine deaminase / 5-amino-6-(5-phosphoribosylamino)uracil reductase: BamMC406_0830.
3. 5-Amino-6-(5'-phosphoribosylamino)uracil <=> 5-Amino-6-(5'-phospho-D-ribitylamino)uracil. 5-Amino-6-(5'-phospho-D-ribitylamino)uracil + NADP+ <=> 5-Amino-6-(5'-phosphoribosylamino)uracil + NADPH + H+ (R03458, EC 1.1.1.193). Catalysed by diaminohydroxyphosphoribosylaminopyrimidine deaminase / 5-amino-6-(5-phosphoribosylamino)uracil reductase: BamMC406_0830.
4. 5-Amino-6-(5'-phospho-D-ribitylamino)uracil <=> 5-Amino-6-(1-D-ribitylamino)uracil. 5-Amino-6-(5'-phospho-D-ribitylamino)uracil + H2O <=> 5-Amino-6-(1-D-ribitylamino)uracil + Orthophosphate (R07280, EC 3.1.3.104). Catalysed by FMN hydrolase / 5-amino-6-(5-phospho-D-ribitylamino)uracil phosphatase: BamMC406_3482.
5. New starting compound: D-Ribulose 5-phosphate <=> L-3,4-Dihydroxybutan-2-one 4-phosphate. D-Ribulose 5-phosphate <=> L-3,4-Dihydroxybutan-2-one 4-phosphate + Formate (R07281, EC 4.1.99.12). Catalysed by 3,4-dihydroxy 2-butanone 4-phosphate synthase: BamMC406_2606; 3,4-dihydroxy 2-butanone 4-phosphate synthase / GTP cyclohydrolase II: BamMC406_0827.
6. 5-Amino-6-(1-D-ribitylamino)uracil + L-3,4-Dihydroxybutan-2-one 4-phosphate <=> 6,7-Dimethyl-8-(D-ribityl)lumazine. 5-Amino-6-(1-D-ribitylamino)uracil + L-3,4-Dihydroxybutan-2-one 4-phosphate <=> 6,7-Dimethyl-8-(D-ribityl)lumazine + 2 H2O + Orthophosphate (R04457, EC 2.5.1.78). Catalysed by 6,7-dimethyl-8-ribityllumazine synthase: BamMC406_0826.
7. 6,7-Dimethyl-8-(D-ribityl)lumazine <=> Riboflavin. 2 6,7-Dimethyl-8-(D-ribityl)lumazine <=> Riboflavin + 5-Amino-6-(1-D-ribitylamino)uracil (R00066, EC 2.5.1.9). Catalysed by riboflavin synthase: BamMC406_0829, BamMC406_3686.
8. Riboflavin <=> FMN. ATP + Riboflavin <=> ADP + FMN (R00549, EC 2.7.1.26). Catalysed by riboflavin kinase / FMN adenylyltransferase: BamMC406_2429.
9. FMN <=> FAD. ATP + FMN <=> Diphosphate + FAD (R00161, EC 2.7.7.2). Catalysed by riboflavin kinase / FMN adenylyltransferase: BamMC406_2429.

## Histidine biosynthesis, PRPP => histidine (module M00026, complete in this genome)
1. 5-Phospho-alpha-D-ribose 1-diphosphate <=> 1-(5-Phospho-D-ribosyl)-ATP. 1-(5-Phospho-D-ribosyl)-ATP + Diphosphate <=> ATP + 5-Phospho-alpha-D-ribose 1-diphosphate (R01071, EC 2.4.2.17). Catalysed by ATP phosphoribosyltransferase: BamMC406_0351; ATP phosphoribosyltransferase regulatory subunit: BamMC406_1713.
2. 1-(5-Phospho-D-ribosyl)-ATP <=> Phosphoribosyl-AMP. 1-(5-Phospho-D-ribosyl)-ATP + H2O <=> Phosphoribosyl-AMP + Diphosphate (R04035, EC 3.6.1.31). Catalysed by phosphoribosyl-ATP pyrophosphohydrolase: BamMC406_0360.
3. Phosphoribosyl-AMP <=> 5-(5-Phospho-D-ribosylaminoformimino)-1-(5-phosphoribosyl)-imidazole-4-carboxamide. Phosphoribosyl-AMP + H2O <=> 5-(5-Phospho-D-ribosylaminoformimino)-1-(5-phosphoribosyl)-imidazole-4-carboxamide (R04037, EC 3.5.4.19). Catalysed by phosphoribosyl-AMP cyclohydrolase: BamMC406_0359.
4. 5-(5-Phospho-D-ribosylaminoformimino)-1-(5-phosphoribosyl)-imidazole-4-carboxamide <=> N-(5'-Phospho-D-1'-ribulosylformimino)-5-amino-1-(5''-phospho-D-ribosyl)-4-imidazolecarboxamide (R04640, EC 5.3.1.16). Catalysed by phosphoribosylformimino-5-aminoimidazole carboxamide ribotide isomerase: BamMC406_0357.
5. N-(5'-Phospho-D-1'-ribulosylformimino)-5-amino-1-(5''-phospho-D-ribosyl)-4-imidazolecarboxamide <=> D-erythro-1-(Imidazol-4-yl)glycerol 3-phosphate. N-(5'-Phospho-D-1'-ribulosylformimino)-5-amino-1-(5''-phospho-D-ribosyl)-4-imidazolecarboxamide + L-Glutamine <=> D-erythro-1-(Imidazol-4-yl)glycerol 3-phosphate + 1-(5'-Phosphoribosyl)-5-amino-4-imidazolecarboxamide + L-Glutamate (R04558, EC 4.3.2.10). Catalysed by imidazole glycerol-phosphate synthase subunit HisF: BamMC406_0358; imidazole glycerol-phosphate synthase subunit HisH: BamMC406_0356.
6. D-erythro-1-(Imidazol-4-yl)glycerol 3-phosphate <=> 3-(Imidazol-4-yl)-2-oxopropyl phosphate. D-erythro-1-(Imidazol-4-yl)glycerol 3-phosphate <=> 3-(Imidazol-4-yl)-2-oxopropyl phosphate + H2O (R03457, EC 4.2.1.19). Catalysed by imidazoleglycerol-phosphate dehydratase: BamMC406_0354.
7. 3-(Imidazol-4-yl)-2-oxopropyl phosphate <=> L-Histidinol phosphate. L-Histidinol phosphate + 2-Oxoglutarate <=> 3-(Imidazol-4-yl)-2-oxopropyl phosphate + L-Glutamate (R03243, EC 2.6.1.9). Catalysed by histidinol-phosphate aminotransferase: BamMC406_0353, BamMC406_2723.
8. L-Histidinol phosphate <=> L-Histidinol. Reaction R03013. No gene is listed for this step.
9. L-Histidinol <=> L-Histidinal. L-Histidinol + NAD+ <=> L-Histidinal + NADH + H+ (R03012, EC 1.1.1.23). Catalysed by histidinol dehydrogenase: BamMC406_0352.
10. L-Histidinal <=> L-Histidine. L-Histidinal + H2O + NAD+ <=> L-Histidine + NADH + H+ (R01163, EC 1.1.1.23). Catalysed by histidinol dehydrogenase: BamMC406_0352.

## Leucine degradation, leucine => acetoacetate + acetyl-CoA (module M00036, complete in this genome)
1. L-Leucine <=> 4-Methyl-2-oxopentanoate. L-Leucine + 2-Oxoglutarate <=> 4-Methyl-2-oxopentanoate + L-Glutamate (R01090, EC 2.6.1.42). Catalysed by branched-chain amino acid aminotransferase: BamMC406_2551, BamMC406_6122.
2. 4-Methyl-2-oxopentanoate + Enzyme N6-(lipoyl)lysine => [Dihydrolipoyllysine-residue (2-methylpropanoyl)transferase] S-(3-methylbutanoyl)dihydrolipoyllysine. 4-Methyl-2-oxopentanoate + Thiamin diphosphate <=> 3-Methyl-1-hydroxybutyl-ThPP + CO2 (R07601, EC 1.2.4.4). Catalysed by 2-oxoisovalerate dehydrogenase E1 component subunit alpha: BamMC406_1134; 2-oxoisovalerate dehydrogenase E1 component subunit beta: BamMC406_1135. Then: 3-Methyl-1-hydroxybutyl-ThPP + Enzyme N6-(lipoyl)lysine <=> [Dihydrolipoyllysine-residue (2-methylpropanoyl)transferase] S-(3-methylbutanoyl)dihydrolipoyllysine + Thiamin diphosphate (R07602, EC 1.2.4.4). Catalysed by 2-oxoisovalerate dehydrogenase E1 component subunit alpha: BamMC406_1134; 2-oxoisovalerate dehydrogenase E1 component subunit beta: BamMC406_1135.
3. [Dihydrolipoyllysine-residue (2-methylpropanoyl)transferase] S-(3-methylbutanoyl)dihydrolipoyllysine <=> 3-Methylbutanoyl-CoA + Enzyme N6-(dihydrolipoyl)lysine. 3-Methylbutanoyl-CoA + Enzyme N6-(dihydrolipoyl)lysine <=> CoA + [Dihydrolipoyllysine-residue (2-methylpropanoyl)transferase] S-(3-methylbutanoyl)dihydrolipoyllysine (R04097, EC 2.3.1.168). Catalysed by 2-oxoisovalerate dehydrogenase E2 component (dihydrolipoyl transacylase): BamMC406_1136.
4. Enzyme N6-(dihydrolipoyl)lysine <=> Enzyme N6-(lipoyl)lysine. Reaction R07618 (BamMC406_1137, BamMC406_1432, BamMC406_2045), as in step 6 of module M00009.
5. From the product of step 3: 3-Methylbutanoyl-CoA <=> 3-Methylcrotonyl-CoA. 3-Methylbutanoyl-CoA + FAD <=> 3-Methylcrotonyl-CoA + FADH2 (R04095, EC 1.3.8.4, 1.3.8.7). Catalysed by acyl-CoA dehydrogenase: BamMC406_1586, BamMC406_3221, BamMC406_4110, BamMC406_5974; isovaleryl-CoA dehydrogenase: BamMC406_5121.
6. 3-Methylcrotonyl-CoA <=> 3-Methylglutaconyl-CoA. ATP + 3-Methylcrotonyl-CoA + HCO3- <=> ADP + Orthophosphate + 3-Methylglutaconyl-CoA (R04138, EC 6.4.1.4). Catalysed by 3-methylcrotonyl-CoA carboxylase alpha subunit: BamMC406_5118; 3-methylcrotonyl-CoA carboxylase beta subunit: BamMC406_5120.
7. 3-Methylglutaconyl-CoA <=> (S)-3-Hydroxy-3-methylglutaryl-CoA. (S)-3-Hydroxy-3-methylglutaryl-CoA <=> 3-Methylglutaconyl-CoA + H2O (R02085, EC 4.2.1.18). Catalysed by methylglutaconyl-CoA hydratase: BamMC406_4421, BamMC406_5119.
8. (S)-3-Hydroxy-3-methylglutaryl-CoA <=> Acetoacetate. (S)-3-Hydroxy-3-methylglutaryl-CoA <=> Acetyl-CoA + Acetoacetate (R01360, EC 4.1.3.4). Catalysed by hydroxymethylglutaryl-CoA lyase: BamMC406_1622, BamMC406_2870, BamMC406_5348, BamMC406_5984.

## Gluconeogenesis, oxaloacetate => fructose-6P (module M00003, complete in this genome)
1. Oxaloacetate <=> Phosphoenolpyruvate. GTP + Oxaloacetate <=> GDP + Phosphoenolpyruvate + CO2 (R00431, EC 4.1.1.32). Catalysed by phosphoenolpyruvate carboxykinase (GTP): BamMC406_4337. Alternatively: ITP + Oxaloacetate <=> IDP + Phosphoenolpyruvate + CO2 (R00726, EC 4.1.1.32). Catalysed by phosphoenolpyruvate carboxykinase (GTP): BamMC406_4337.
2. Phosphoenolpyruvate <=> 2-Phospho-D-glycerate. Reaction R00658 (BamMC406_2017), as in step 9 of module M00001.
3. 2-Phospho-D-glycerate <=> 3-Phospho-D-glycerate. Reaction R01518 (BamMC406_2774, BamMC406_0605), as in step 8 of module M00001.
4. 3-Phospho-D-glycerate <=> 3-Phospho-D-glyceroyl phosphate. Reaction R01512 (BamMC406_2548), as in step 7 of module M00001.
5. 3-Phospho-D-glyceroyl phosphate <=> D-Glyceraldehyde 3-phosphate. Reaction R01061 (BamMC406_0563), as in step 6 of module M00001.
6. D-Glyceraldehyde 3-phosphate <=> Glycerone phosphate. Reaction R01015 (BamMC406_2168), as in step 5 of module M00001.
7. Glycerone phosphate + D-Glyceraldehyde 3-phosphate <=> D-Fructose 1,6-bisphosphate. Reaction R01068 (BamMC406_2546), as in step 4 of module M00001.
8. D-Fructose 1,6-bisphosphate <=> D-Fructose 6-phosphate. D-Fructose 1,6-bisphosphate + H2O <=> D-Fructose 6-phosphate + Orthophosphate (R00762, EC 3.1.3.11). Catalysed by fructose-1,6-bisphosphatase I: BamMC406_0889.

## Ubiquinone biosynthesis, prokaryotes, chorismate (+ polyprenyl-PP) => ubiquinol (module M00117, complete in this genome)
1. Chorismate <=> 4-Hydroxybenzoate. 4-Hydroxybenzoate + Pyruvate <=> Chorismate (R01302, EC 4.1.3.40). Catalysed by chorismate lyase: BamMC406_2262; chorismate lyase / 3-hydroxybenzoate synthase: BamMC406_2676.
2. 4-Hydroxybenzoate + all-trans-Polyprenyl diphosphate <=> 4-Hydroxy-3-polyprenylbenzoate. all-trans-Polyprenyl diphosphate + 4-Hydroxybenzoate <=> 4-Hydroxy-3-polyprenylbenzoate + Diphosphate (R05000, EC 2.5.1.39). Catalysed by 4-hydroxybenzoate polyprenyltransferase: BamMC406_0645.
3. 4-Hydroxy-3-polyprenylbenzoate <=> 2-Polyprenylphenol. 2-Polyprenylphenol + CO2 <=> 4-Hydroxy-3-polyprenylbenzoate (R04985, EC 4.1.1.98). Catalysed by 4-hydroxy-3-polyprenylbenzoate decarboxylase: BamMC406_0822; flavin prenyltransferase: BamMC406_0437.
4. 2-Polyprenylphenol <=> 2-Polyprenyl-6-hydroxyphenol. 2-Polyprenylphenol + NADPH + H+ + Oxygen <=> 2-Polyprenyl-6-hydroxyphenol + NADP+ + H2O (R08768, EC 1.14.13.240). Catalysed by 2-polyprenylphenol 6-hydroxylase: BamMC406_0454.
5. 2-Polyprenyl-6-hydroxyphenol <=> 2-Polyprenyl-6-methoxyphenol. 2-Polyprenyl-6-hydroxyphenol + S-Adenosyl-L-methionine <=> 2-Polyprenyl-6-methoxyphenol + S-Adenosyl-L-homocysteine (R08769, EC 2.1.1.222). Catalysed by 2-polyprenyl-6-hydroxyphenyl methylase / 3-demethylubiquinone-9 3-methyltransferase: BamMC406_0918.
6. 2-Polyprenyl-6-methoxyphenol <=> 2-Methoxy-6-all-trans-polyprenyl-1,4-benzoquinol. 2-Polyprenyl-6-methoxyphenol + Oxygen <=> 2-Methoxy-6-all-trans-polyprenyl-1,4-benzoquinol + H2O (R12658, EC 1.14.13.-). Catalysed by 2-octaprenyl-6-methoxyphenol hydroxylase: BamMC406_0613.
7. 2-Methoxy-6-all-trans-polyprenyl-1,4-benzoquinol <=> 5-Methoxy-2-methyl-3-(all-trans-polyprenyl)benzene-1,4-diol. S-Adenosyl-L-methionine + 2-Methoxy-6-all-trans-polyprenyl-1,4-benzoquinol <=> S-Adenosyl-L-homocysteine + 5-Methoxy-2-methyl-3-(all-trans-polyprenyl)benzene-1,4-diol (R09737, EC 2.1.1.201). Catalysed by demethylmenaquinone methyltransferase / 2-methoxy-6-polyprenyl-1,4-benzoquinol methylase: BamMC406_2650.
8. 5-Methoxy-2-methyl-3-(all-trans-polyprenyl)benzene-1,4-diol <=> 3-Demethylubiquinol. 5-Methoxy-2-methyl-3-(all-trans-polyprenyl)benzene-1,4-diol + Reduced acceptor + Oxygen <=> 3-Demethylubiquinol + Acceptor + H2O (R12067, EC 1.14.99.60). Catalysed by 3-demethoxyubiquinol 3-hydroxylase: BamMC406_0478.
